One subsystem of Phenylobacterium-zucineum (paromita98/RECONSTRUCTION-OF-GENOME-SCALE-METABOLIC-MODEL), a genome-scale metabolic model of Phenylobacterium zucineum: 13 reactions and 3 genes.

1. S-adenosyl-L-methionine:3-hexaprenyl-4,5-dihydroxylate O-methyltransferase, EC 2.1.1.114
   S-Adenosyl-L-methionine + 3-Hexaprenyl-4,5-dihydroxybenzoate <-> H+ + S-Adenosyl-homocysteine + 3-Hexaprenyl-4-hydroxy-5-methoxybenzoate  (cytosol)
   Genes: NC_011144_1_929582_930325

2. S-adenosyl-L-methionine:2-nonaprenyl-3-methyl-5-hydroxy-6-methoxy-1,4-benzoquinone 3-O-methyltransferase, EC 2.1.1.64
   S-Adenosyl-L-methionine + 3-Demethylubiquinone-9 <-> S-Adenosyl-homocysteine + Ubiquinone-9  (cytosol)
   Genes: NC_011144_1_929576_930322

3. 5-demethylubiquinone-8 methyltransferase, EC 2.1.1.64
   S-Adenosyl-L-methionine + 2-Octaprenyl-3-methyl-5-hydroxy-6-methoxy-1,4-benzoquinol <-> H+ + S-Adenosyl-homocysteine + Ubiquinol-8  (cytosol)
   Genes: NC_011144_1_929576_930322

4. 3-demethylubiquinone-9 3-o-methyltransferase, EC 2.1.1.64
   S-Adenosyl-L-methionine + 2-Octaprenyl-3-methyl-5-hydroxy-6-methoxy-1,4-benzoquinone <-> H+ + S-Adenosyl-homocysteine + Ubiquinone-8  (cytosol)
   Genes: NC_011144_1_929576_930322

5. S-adenosyl-L-methionine:2-hexaprenyl-3-methyl-5-hydroxy-6-methoxy-1,4-benzoquinone 3-O-methyltransferase, EC 2.1.1.114
   S-Adenosyl-L-methionine + 2-Hexaprenyl-3-methyl-5-hydroxy-6-methoxy-1,4-benzoquinone <-> S-Adenosyl-homocysteine + Ubiquinone-6  (cytosol)
   Genes: NC_011144_1_929582_930325

6. S-adenosyl-L-methionine:3-Polyprenyl-4,5-dihydroxylate5-O-methyltransferase, EC 2.1.1.114
   S-Adenosyl-L-methionine + 3-Polyprenyl-4,5-dihydroxybenzoate <-> H+ + S-Adenosyl-homocysteine + 3-Polyprenyl-4-hydroxy-5-methoxybenzoate  (cytosol)
   Genes: NC_011144_1_929582_930325

7. R08781, EC 2.1.1.64
   S-Adenosyl-L-methionine + 2-Polyprenyl-3-methyl-5-hydroxy-6-methoxy-1,4-benzoquinone <-> H+ + S-Adenosyl-homocysteine + Q  (cytosol)
   Genes: NC_011144_1_929576_930322

8. rxn03391, EC 2.1.1.201
   S-Adenosyl-L-methionine + 2-Hexaprenyl-6-methoxy-1,4-benzoquinone -> H+ + S-Adenosyl-homocysteine + 2-Hexaprenyl-3-methyl-6-methoxy-1,4-benzoquinone  (cytosol)
   Genes: NC_011144_1_3879274_3878531

9. rxn03397_c0, EC 2.1.1.201
   S-Adenosyl-L-methionine + 2-Octaprenyl-6-methoxy-1,4-benzoquinone -> H+ + S-Adenosyl-homocysteine + 2-Octaprenyl-3-methyl-6-methoxy-1,4-benzoquinone  (cytosol)
   Genes: NC_011144_1_3879274_3878531

10. rxn03894, EC 2.5.1.39
   4-Hydroxybenzoate + all-trans-Hexaprenyl diphosphate -> H+ + PPi + 3-Hexaprenyl-4-hydroxybenzoate  (cytosol)

11. solanesyl-diphosphate:4-hydroxybenzoate nonaprenyltransferase, EC 2.5.1.39
   4-Hydroxybenzoate + Solanesyl diphosphate -> H+ + PPi + Nonaprenyl-4-hydroxybenzoate  (cytosol)

12. 2-Octaprenyl-6-methoxy-benzoquinol methylase, EC 2.1.1.201
   S-Adenosyl-L-methionine + 2-Octaprenyl-6-methoxy-1,4-benzoquinol -> H+ + S-Adenosyl-homocysteine + 2-Octaprenyl3-methyl-6-methoxy- 1,4-benzoquinol  (cytosol)
   Genes: NC_011144_1_3879274_3878531

13. R08774, EC 2.1.1.201
   S-Adenosyl-L-methionine + 2-Polyprenyl-6-methoxy-1,4-benzoquinone -> H+ + S-Adenosyl-homocysteine + 2-Polyprenyl-3-methyl-6-methoxy-1,4-benzoquinone  (cytosol)
   Genes: NC_011144_1_3879274_3878531

Subsystem: ubiquinol-7 biosynthesis (eukaryotic)